Polyketide sugar unit biosynthesis in Stenotrophomonas maltophilia JV3
Subsystem of Path2Models BMID000000141498, a genome-scale metabolic model of Stenotrophomonas maltophilia JV3. It holds 4 reactions and 5 genes.
The model assigns no subsystems; reactions are grouped by the KEGG pathway of their KEGG reaction, so a group may be only a fragment of its pathway. Arrows are two-way because the pipeline did not curate directions.

reaction | equation | compartment | EC | gene rule | PMID
MNXR19172_i: dTDP-6-deoxy-L-talose:NADP+ 4-oxidoreductase | H(+) + dTDP-4-dehydro-6-deoxy-L-mannose(2-) + NADPH <-> NADP(+) + dTDP-6-deoxy-beta-L-mannose | intracellular | 1.1.1.133, 1.1.1.134 | BurJV3_0527 | -
MNXR20325_i: dTDP-4-dehydro-6-deoxy-D-glucose 3,5-epimerase | dTDP-4-dehydro-6-deoxy-L-mannose(2-) <-> dTDP-4-dehydro-6-deoxy-alpha-D-glucose | intracellular | 5.1.3.13 | BurJV3_0526 | -
MNXR5009_i: dTDPglucose 4,6-hydro-lyase | H2O + dTDP-4-dehydro-6-deoxy-alpha-D-glucose <-> dTDP-alpha-D-glucose | intracellular | 4.2.1.46 | BurJV3_0517 or BurJV3_0524 | -
MNXR31449_i: dTTP:alpha-D-glucose-1-phosphate thymidylyltransferase | H(+) + diphosphate(3-) + dTDP-alpha-D-glucose <-> H(+) + dTTP(3-) + alpha-D-glucose 1-phosphate(2-) | intracellular | 2.7.7.24, 2.7.7.33 | BurJV3_0525 | -

Genes: BurJV3_0527, BurJV3_0526, BurJV3_0517, BurJV3_0524, BurJV3_0525